A KEGG organism pathway
Organism: Bacillus thuringiensis YBT-1518 (Prokaryotes > Bacteria > Bacilli > Bacillus)
Projected from a reference pathway through KEGG orthologs, so not all of it need apply to this organism.

Reaction sequence 1
(1) D-Fructose 6-phosphate => D-Glucosamine 6-phosphate. L-Glutamine + D-Fructose 6-phosphate <=> L-Glutamate + D-Glucosamine 6-phosphate (R00768, EC 2.6.1.16). Catalysed by glutamine---fructose-6-phosphate transaminase (isomerizing): YBT1518_00780.
(2) D-Glucosamine 6-phosphate => alpha-D-Glucosamine 1-phosphate. alpha-D-Glucosamine 1-phosphate <=> D-Glucosamine 6-phosphate (R02060, EC 5.4.2.10). Catalysed by phosphoglucosamine mutase: glmM (YBT1518_00775).
(3) alpha-D-Glucosamine 1-phosphate => N-Acetyl-alpha-D-glucosamine 1-phosphate. Acetyl-CoA + alpha-D-Glucosamine 1-phosphate <=> CoA + N-Acetyl-alpha-D-glucosamine 1-phosphate (R05332, EC 2.3.1.157). Catalysed by bifunctional UDP-N-acetylglucosamine pyrophosphorylase / glucosamine-1-phosphate N-acetyltransferase: glmU (YBT1518_00220).
(4) N-Acetyl-alpha-D-glucosamine 1-phosphate => UDP-N-acetyl-alpha-D-glucosamine. UTP + N-Acetyl-alpha-D-glucosamine 1-phosphate <=> Diphosphate + UDP-N-acetyl-alpha-D-glucosamine (R00416, EC 2.7.7.23). Catalysed by bifunctional UDP-N-acetylglucosamine pyrophosphorylase / glucosamine-1-phosphate N-acetyltransferase: glmU.
(5) UDP-N-acetyl-alpha-D-glucosamine => UDP-N-acetyl-3-(1-carboxyvinyl)-D-glucosamine. Phosphoenolpyruvate + UDP-N-acetyl-alpha-D-glucosamine <=> UDP-N-acetyl-3-(1-carboxyvinyl)-D-glucosamine + Orthophosphate (R00660, EC 2.5.1.7). Catalysed by UDP-N-acetylglucosamine 1-carboxyvinyltransferase: YBT1518_29765, YBT1518_30010.
(6) UDP-N-acetyl-3-(1-carboxyvinyl)-D-glucosamine => UDP-N-acetylmuramate. UDP-N-acetylmuramate + NAD+ <=> UDP-N-acetyl-3-(1-carboxyvinyl)-D-glucosamine + NADH + H+ (R03191, EC 1.3.1.98). Catalysed by UDP-N-acetylmuramate dehydrogenase: murB (YBT1518_21425), YBT1518_28175. Alternatively: UDP-N-acetylmuramate + NADP+ <=> UDP-N-acetyl-3-(1-carboxyvinyl)-D-glucosamine + NADPH + H+ (R03192, EC 1.3.1.98). Catalysed by UDP-N-acetylmuramate dehydrogenase: murB, YBT1518_28175.

Reaction sequence 2
(1) D-Glucose 1-phosphate => dTDP-glucose. dTTP + D-Glucose 1-phosphate <=> Diphosphate + dTDP-glucose (R02328, EC 2.7.7.24). Catalysed by glucose-1-phosphate thymidylyltransferase: YBT1518_07120, YBT1518_29655.
(2) dTDP-glucose => dTDP-4-oxo-6-deoxy-D-glucose. dTDP-glucose <=> dTDP-4-oxo-6-deoxy-D-glucose + H2O (R06513, EC 4.2.1.46). Catalysed by dTDP-glucose 4,6-dehydratase: YBT1518_07130, YBT1518_29640.
(3) dTDP-4-oxo-6-deoxy-D-glucose <=> dTDP-4-dehydro-beta-L-rhamnose (R06514, EC 5.1.3.13). Catalysed by dTDP-4-dehydrorhamnose 3,5-epimerase: YBT1518_07125, YBT1518_29650.
(4) dTDP-4-dehydro-beta-L-rhamnose => dTDP-L-rhamnose. dTDP-L-rhamnose + NADP+ <=> dTDP-4-dehydro-beta-L-rhamnose + NADPH + H+ (R02777, EC 1.1.1.133). Catalysed by dTDP-4-dehydrorhamnose reductase: YBT1518_07135, YBT1518_29645.

Reaction sequence 3
(1) UDP-N-acetyl-alpha-D-glucosamine => UDP-2-acetamido-2,6-dideoxy-beta-L-arabino-hexos-4-ulose. UDP-N-acetyl-alpha-D-glucosamine <=> UDP-2-acetamido-2,6-dideoxy-beta-L-arabino-hexos-4-ulose + H2O (R09697, EC 4.2.1.115). Catalysed by UDP-N-acetylglucosamine 4,6-dehydratase: YBT1518_33546.
(2) UDP-2-acetamido-2,6-dideoxy-beta-L-arabino-hexos-4-ulose <=> UDP-2-acetamido-2,6-dideoxy-beta-L-lyxo-4-hexulose (R12553, EC 1.1.1.367). Catalysed by UDP-2-acetamido-2,6-beta-L-arabino-hexul-4-ose reductase: YBT1518_33541.
(3) UDP-2-acetamido-2,6-dideoxy-beta-L-lyxo-4-hexulose => UDP-2-acetamido-2,6-dideoxy-beta-L-talose. UDP-2-acetamido-2,6-dideoxy-beta-L-lyxo-4-hexulose + NADPH + H+ <=> UDP-2-acetamido-2,6-dideoxy-beta-L-talose + NADP+ (R12552, EC 1.1.1.367). Catalysed by UDP-2-acetamido-2,6-beta-L-arabino-hexul-4-ose reductase: YBT1518_33541.
(4) UDP-2-acetamido-2,6-dideoxy-beta-L-talose <=> UDP-N-acetyl-beta-L-fucosamine (R10676, EC 5.1.3.28). Catalysed by UDP-N-acetyl-L-fucosamine synthase: YBT1518_33536.

Reaction sequence 4
(1) alpha-D-Glucose => alpha-D-Glucose 6-phosphate. ATP + alpha-D-Glucose <=> ADP + alpha-D-Glucose 6-phosphate (R01786, EC 2.7.1.2). Catalysed by glucokinase: YBT1518_23535.
(2) alpha-D-Glucose 6-phosphate => D-Glucose 1-phosphate. D-Glucose 1-phosphate <=> alpha-D-Glucose 6-phosphate (R00959, EC 5.4.2.2). Catalysed by phosphoglucomutase: YBT1518_27095.
(3) D-Glucose 1-phosphate => UDP-glucose. UTP + D-Glucose 1-phosphate <=> Diphosphate + UDP-glucose (R00289, EC 2.7.7.9). Catalysed by UTP--glucose-1-phosphate uridylyltransferase: YBT1518_27090, YBT1518_29695.

Reaction sequence 5 (genes listed for only part of it)
(1) D-Glucose 1-phosphate => CDP-glucose. CTP + D-Glucose 1-phosphate <=> Diphosphate + CDP-glucose (R00956, EC 2.7.7.33). Catalysed by glucose-1-phosphate cytidylyltransferase: YBT1518_18225, YBT1518_19220, YBT1518_31745, YBT1518_33157.
(2) CDP-glucose => CDP-4-dehydro-6-deoxy-D-glucose. CDP-glucose <=> CDP-4-dehydro-6-deoxy-D-glucose + H2O (R02426, EC 4.2.1.45). Catalysed by CDP-glucose 4,6-dehydratase: YBT1518_18230, YBT1518_19235, YBT1518_31760, YBT1518_33142.
(3) CDP-4-dehydro-6-deoxy-D-glucose => CDP-4-dehydro-3,6-dideoxy-D-glucose. Reaction R03391 or R03392. No gene is listed for this step.
(4) CDP-4-dehydro-3,6-dideoxy-D-glucose => CDP-abequose. Reaction R08711. No gene is listed for this step.

Reaction sequence 6 (genes listed for only part of it)
(1) D-Mannose => D-Mannose 6-phosphate. Reaction R01326. No gene is listed for this step.
(2) D-Mannose 6-phosphate <=> D-Mannose 1-phosphate (R01818, EC 5.4.2.8). Catalysed by mannose-1-phosphate guanylyltransferase / phosphomannomutase: YBT1518_23555.
(3) D-Mannose 1-phosphate => GDP-mannose. GTP + D-Mannose 1-phosphate <=> Diphosphate + GDP-mannose (R00885, EC 2.7.7.13). Catalysed by mannose-1-phosphate guanylyltransferase / phosphomannomutase: YBT1518_23555.

Further reactions
  UDP-N-acetyl-alpha-D-glucosamine => UDP-2-acetamido-4-dehydro-2,6-dideoxyglucose. UDP-N-acetyl-alpha-D-glucosamine <=> UDP-2-acetamido-4-dehydro-2,6-dideoxyglucose + H2O (R10266, EC 4.2.1.135). Catalysed by UDP-N-acetylglucosamine 4,6-dehydratase: YBT1518_33571.
  UDP-N-acetyl-alpha-D-glucosamine => UDP-N-acetyl-2-amino-2-deoxy-D-glucuronate. UDP-N-acetyl-alpha-D-glucosamine + 2 NAD+ + H2O <=> UDP-N-acetyl-2-amino-2-deoxy-D-glucuronate + 2 NADH + 2 H+ (R00421, EC 1.1.1.136). Catalysed by UDP-N-acetyl-D-glucosamine dehydrogenase: YBT1518_02695.
  1,6-Anhydro-N-acetyl-beta-muramate => N-Acetylmuramic acid 6-phosphate. ATP + 1,6-Anhydro-N-acetyl-beta-muramate + H2O <=> ADP + N-Acetylmuramic acid 6-phosphate (R12755, EC 2.7.1.170). Catalysed by anhydro-N-acetylmuramic acid kinase: anmK (YBT1518_13325).
  UDP-glucose => UDP-glucuronate. UDP-glucose + H2O + 2 NAD+ <=> UDP-glucuronate + 2 NADH + 2 H+ (R00286, EC 1.1.1.22). Catalysed by UDPglucose 6-dehydrogenase: YBT1518_29280, YBT1518_32370, YBT1518_33511.
  UDP-N-acetyl-alpha-D-glucosamine <=> UDP-N-acetyl-D-mannosamine (R00420, EC 5.1.3.14). Catalysed by UDP-N-acetylglucosamine 2-epimerase (non-hydrolysing): YBT1518_29275, YBT1518_34026.
  UDP-glucose <=> UDP-alpha-D-galactose (R00291, EC 5.1.3.2). Catalysed by UDP-glucose 4-epimerase: YBT1518_01520, YBT1518_02700, YBT1518_29620, YBT1518_30615.
  D-Glucose 1-phosphate => ADP-glucose. ATP + D-Glucose 1-phosphate <=> Diphosphate + ADP-glucose (R00948, EC 2.7.7.27). Catalysed by glucose-1-phosphate adenylyltransferase: YBT1518_26940, glgC (YBT1518_26945).
  alpha-D-Glucose 6-phosphate <=> D-Fructose 6-phosphate (R13199, EC 5.3.1.9). Catalysed by glucose-6-phosphate isomerase: pgi (YBT1518_26990).

Name of this pathway: Biosynthesis of nucleotide sugars - Bacillus thuringiensis YBT-1518
KEGG pathway bthu01250
Class: Pathway map

Modules complete in this genome
  UDP-Glc biosynthesis, Glc => UDP-Glc (M00549)
  dTDP-L-Rha biosynthesis, Glc-1P => dTDP-L-Rha (M00793)
  UDP-L-FucNAc biosynthesis, UDP-GlcNAc => UDP-L-FucNAc (M00923)
  UDP-GlcNAc biosynthesis, prokaryotes, Fru-6P => UDP-GlcNAc (M00909)
  UDP-MurNAc biosynthesis, Fru-6P => UDP-MurNAc (M00995)
  UDP-XylNAc biosynthesis, UDP-GlcNAc => UDP-XylNAc (M01005)
